SRR9220458.asm1 (Gibbons-Lab/2021_microbiome_course_data): Exchange and demand reactions
Organism: an organism or community that the file does not name
222 reactions.

Boundary reactions, cytosol, leaves the system: P-Cresol; 4-Hydroxy-benzyl alcohol; 4-hydroxy-5-methyl-3(2H)-furanone; Siroheme.
Boundary reactions, extracellular space, both ways: 1,5-Diaminopentane; 2,3-diaminopropionate; 2-Aminoethylphosphonate; 2 Hydroxymethyl phenol; N 2 methyl 3 5 dinitrophenyl 4 methyl 3 5 dinitroaniline; 2 methylpropanoic acid; 2-Phosphoglycolate; N N bis 3 5 dinitrotolyl amine; 3-Methylbutanoic acid; 3 methylbutanoic acid; 4-Amino-5-hydroxymethyl-2-methylpyrimidine; 5'-deoxyribose; L-alanine-L-glutamate; Alpha L Arabinan; 4-aminobenzoate-glutamate; L Arabinitol; L Arabinitol; Acetate; Acetaldehyde; N-Acetyl-D-glucosamine; N-Acetyl-D-mannosamine; N-Acetylneuraminate; R Acetoin; Acetamide; Adenine; D-Alanine; L-Alanine; N-Acetyl-D-glucosamine(anhydrous)N-Acetylmuramic acid; L-Arabinose; Alpha-L-Arabinan (3 subunits); Arbutin; L-Arginine; L-Asparagine; L-Aspartate; Beta Alaninamide; (R)-3-Hydroxybutanoate; Biotin; Butyrate (n-C4:0); Benzaldehyde; Benzyl alcohol; Calcium; L-Carnosine; Cellobiose; Cys Gly; Choline; N,N'-diacetylchitobiose; Citrate; Chloride; Carboxymycobactin T (R=8 carbon, final carbon is carboxyl group); CO2; Carbon monoxide; Co2+; Copper; L-Cysteine; Decanoate (n-C10:0); Dextrin; Deoxyribose; 1-deoxy-D-xylulose; Enterochelin; Fe2+; Iron (Fe3+); Fe(III)dicitrate; Ferrypyoverdine P putida KT2440 specific; Fe-enterobactin; Formate; N-Formimidoyl-L-glutamate; D-Fructose; L-Fucose; Fumarate; Sn-Glycero-3-phosphocholine; Glycerophosphoglycerol; Sn-Glycero-3-phospho-1-inositol; Glycerophosphoserine; Beta D-Galactose; D-Galactose; Galactomannan(n=4 repeat units mannose, alpha-1,4 man); Galactomannan(n=6 repeat units mannose, alpha-1,4 man); Galactitol; D-Glucosamine; D-Glucose; Alpha D-glucose; Glucomannan (n=4 repeat units, glc beta-1,4 man); Glucomannan (n=6 repeat units, glc beta-1,4 man); D-Glucuronate; L-Glutamine; L-Glutamate; Beta-1,3/1,4-glucan (Barley, n=4, Glc beta1->3,4 Glc); Beta-1,3/1,4-glucan (Barley, n=6, Glc beta1->3,4 Glc); Glycine; Glycine betaine; Glycerol 2-phosphate; Glycerol 3-phosphate; Glycerol; Glycolate; Reduced glutathione; Guanine; Hydrogen; H2O; Hydrogen sulfide; H+; Hydroxylamine; Bicarbonate; Hexanesulfonate; L-Histidine; Hydroquinone; Hexanoate (n-C6:0); Hypoxanthine; Isobutanol; L-Isoleucine; Indole; Myo-Inositol; Iron bound extracellular staphyloferrin A; Iron bound extracellular staphyloferrin B; Potassium; L-Lactate; Lactose; L-Leucine; Laminaribiose; L-Lysine; Alpha Methyl D glucoside; D-Malate; L-Malate; Maltose; Maltoheptaose; Maltohexaose; Maltotriose; Maltotetraose; D-Mannose; Mannobiose (beta-1,4); Mannotetraose; Beta Methylglucoside; Melibiose; Methanol; D-Methionine; L-Methionine; L methionine R oxide; L Methionine S oxide; L-methionine-R-sulfoxide; L-Methionine Sulfoxide; Magnesium; Manganese; D-Mannitol 1-phosphate; D-Mannitol; Molybdate; Methanesulfonate; Nitrogen; Nicotinate; Ammonium; Nitrite; Nitrate.
Boundary reactions, extracellular space, both ways: Nitric oxide; O2; Octadecenoate (n-C18:1); Octanoate (n-C8:0); Ornithine; Oxalate; Phenylacetaldehyde; Phenylethyl alcohol; Phenethylamine; L-Phenylalanine; Protoheme; Phosphate; Propionate (n-C3:0); Propanoyl phosphate; Diphosphate; 1-Propanol; L-Proline; L-Prolinylglycine; Proline-histidine-glutamine tripeptide; Putrescine; Pyridoxamine; Pyoverdine P putida specific; Raffinose; D-Ribose; Riboflavin C17H20N4O6; L-Rhamnose; Sulfur; Salicylate; Salmochelin-S4; Salmochelin-S4-Fe-III; Salicin; D-Sorbitol; Selenate; D-Serine; L-Serine; Serine-glutamine-glycine tripeptide; Selenite; Sulfite; Sulfate; Spermidine; Staphyloferrin A; Staphyloferrin B; Succinate; Sucrose; D-tartrate; L-tartrate; Taurine; Tagatose; Thiamin; L-Threonine; Thymine; 2 4 6 Trinitrotoluene; Trehalose; L-Tryptophan; Thiosulfate; L-Tyrosine; Undecaprenyl diphosphate; Undecaprenyl phosphate; Uracil; Urate; Urea; L-Valine; Xanthine; Xylotriose; D-Xylose; Xylan (4 backbone units, 1 glcur side chain); Xylobiose; Zinc.